One subsystem of Path2Models BMID000000141454, a genome-scale metabolic model of Kitasatospora setae (strain ATCC 33774 / DSM 43861 / JCM 3304 / KCC A-0304 / NBRC 14216 / KM-6054): 20 reactions and 37 genes.
The model assigns no subsystems; reactions are grouped by the KEGG pathway of their KEGG reaction, so a group may be only a fragment of its pathway. Arrows are two-way because the pipeline did not curate directions.

1. Succinate-semialdehyde:NADP+ oxidoreductase, EC 1.2.1.16, 1.2.1.79
   2 H(+) + succinate(2-) + NADPH <=> 4-oxobutanoate + H2O + NADP(+)  (intracellular)
   Genes: KSE_08860 or KSE_30990 or MetaCyc_GJFD_870_MONOMER or MetaCyc_GJFD_3096_MONOMER

2. Succinate-semialdehyde:NAD+ oxidoreductase, EC 1.2.1.16, 1.2.1.24
   2 H(+) + NADH(2-) + succinate(2-) <=> 4-oxobutanoate + H2O + NAD(+)  (intracellular)
   Genes: KSE_08860 or KSE_30990

3. 3,4-dihydroxyphenylethyleneglycol:NAD+ oxidoreductase, EC 1.1.1.1
   3,4-dihydroxyphenylethyleneglycol + NAD(+) <=> H(+) + NADH(2-) + 3,4-dihydroxymandelaldehyde  (intracellular)
   Genes: KSE_01540 or KSE_23240 or KSE_24060 or KSE_27680 or KSE_66420 or MetaCyc_GJFD_2307_MONOMER or MetaCyc_GJFD_2758_MONOMER or MetaCyc_GJFD_5710_MONOMER or MetaCyc_GJFD_6637_MONOMER or MetaCyc_GJFD_6648_MONOMER

4. 4-[(1R)-2-Amino-1-hydroxyethyl]-1,2-benzenediol:oxygen oxidoreductase(deaminating)(flavin-containing), EC 1.4.3.4
   H(+) + H2O + dioxygen + noradrenaline <=> H(+) + NH4(+) + 3,4-dihydroxymandelaldehyde + hydrogen peroxide  (intracellular)
   Genes: KSE_60570 or KSE_65730

5. 4-[(1R)-1-Hydroxy-2-(methylamino)ethyl]-1,2-benzenediol:oxygen oxidoreductase(deaminating)(flavin-containing), EC 1.4.3.4
   H2O + R-adrenaline + dioxygen <=> 3,4-dihydroxymandelaldehyde + hydrogen peroxide + methylammonium  (intracellular)
   Genes: KSE_60570 or KSE_65730

6. L-Metanephrine:oxygen oxidoreductase (deaminating) (flavin-containing), EC 1.4.3.4
   H(+) + H2O + dioxygen + Metanephrine <=> H(+) + 3-methoxy-4-hydroxyphenylglycolaldehyde + hydrogen peroxide + methylammonium  (intracellular)
   Genes: KSE_60570 or KSE_65730

7. L-Normetanephrine:oxygen oxidoreductase (deaminating) (copper-containing), EC 1.4.3.4
   H2O + dioxygen + L-Normetanephrine <=> NH4(+) + 3-methoxy-4-hydroxyphenylglycolaldehyde + hydrogen peroxide  (intracellular)
   Genes: KSE_60570 or KSE_65730

8. 4-(2-Aminoethyl)-1,2-benzenediol:oxygen oxidoreductase(deaminating)(flavin-containing), EC 1.4.3.21, 1.4.3.4, 1.4.3.6, 1.4.9.2
   H2O + dopamine + dioxygen <=> 3,4-dihydroxyphenylacetaldehyde + NH4(+) + hydrogen peroxide  (intracellular)
   Genes: KSE_60570 or KSE_65730

9. 3-Methoxytyramine:oxygen oxidoreductase (deaminating) (copper-containing), EC 1.4.3.4
   H2O + 3-methoxytyramine + dioxygen <=> NH4(+) + hydrogen peroxide + (4-hydroxy-3-methoxyphenyl)acetaldehyde  (intracellular)
   Genes: KSE_60570 or KSE_65730

10. Tyramine:oxygen oxidoreductase(deaminating)(flavin-containing), EC 1.4.3.21, 1.4.3.22, 1.4.3.4, 1.4.3.6, 1.4.9.2
   H2O + dioxygen + tyramine <=> NH4(+) + hydrogen peroxide + (4-hydroxyphenyl)acetaldehyde  (intracellular)
   Genes: KSE_60570 or KSE_65730

11. 4-Hydroxyphenylethanol:NAD+ oxidoreductase, EC 1.1.1.1, 1.1.1.90
   H(+) + NADH(2-) + (4-hydroxyphenyl)acetaldehyde <=> 2-(4-hydroxyphenyl)ethanol + NAD(+)  (intracellular)
   Genes: MetaCyc_GJFD_2307_MONOMER or MetaCyc_GJFD_2758_MONOMER or MetaCyc_GJFD_5710_MONOMER or MetaCyc_GJFD_6637_MONOMER or MetaCyc_GJFD_6648_MONOMER

12. L-Tyrosine:oxygen oxidoreductase (deaminating), EC 1.4.3.2
   H(+) + H2O + dioxygen + L-tyrosine zwitterion <=> H(+) + NH4(+) + 3-(4-hydroxyphenyl)pyruvate + hydrogen peroxide  (intracellular)
   Genes: KSE_20690 or KSE_40050 or KSE_56240

13. 4-Hydroxyphenylpyruvate:oxygen oxidoreductase (hydroxylating,decarboxylating), EC 1.13.11.27
   CO(2) + homogentisate <=> 3-(4-hydroxyphenyl)pyruvate + dioxygen  (intracellular)
   Genes: KSE_61820 or MetaCyc_GJFD_6190_MONOMER or MetaCyc_GJFD_6511_MONOMER

14. L-tyrosine:2-oxoglutarate aminotransferase, EC 2.6.1.1, 2.6.1.5, 2.6.1.57, 2.6.1.9
   2-oxoglutarate + L-tyrosine zwitterion <=> 3-(4-hydroxyphenyl)pyruvate + L-glutamate  (intracellular)
   Genes: KSE_20690 or KSE_40050 or KSE_56240 or MetaCyc_GJFD_4005_MONOMER

15. L-tyrosine:pyruvate aminotransferase, EC 2.6.1.58
   pyruvate + L-tyrosine zwitterion <=> 3-(4-hydroxyphenyl)pyruvate + L-alanine zwitterion  (intracellular)
   Genes: KSE_20690 or KSE_40050 or KSE_56240

16. Homogentisate:oxygen 1,2-oxidoreductase (decyclizing), EC 1.13.11.5
   H(+) + 4-maleylacetoacetate <=> homogentisate + dioxygen  (intracellular)
   Genes: KSE_61810 or MetaCyc_GJFD_6189_MONOMER

17. 3-Maleylpyruvate cis-trans-isomerase, EC 5.2.1.2, 5.2.1.4
   3-maleylpyruvate <=> 3-fumarylpyruvate  (intracellular)
   Genes: KSE_22720 or KSE_55310 or MetaCyc_GJFD_5545_MONOMER

18. 5-Carboxymethyl-2-hydroxymuconate delta2,delta4-2-oxo,delta3-isomerase, EC 5.3.3.10
   (3E)-5-oxopent-3-ene-1,2,5-tricarboxylate <=> 5-Carboxy-2-oxohept-3-enedioate  (intracellular)
   Genes: KSE_03310 or KSE_14500 or KSE_72990

19. 4-fumarylacetoacetate fumarylhydrolase, EC 3.7.1.2
   H2O + 4-fumarylacetoacetate(2-) <=> H(+) + acetoacetate + fumarate(2-)  (intracellular)
   Genes: KSE_61790 or MetaCyc_GJFD_4992_MONOMER or MetaCyc_GJFD_5140_MONOMER or MetaCyc_GJFD_6187_MONOMER

20. 3,4-Dihydroxy-L-phenylalanine carboxy-lyase, EC 4.1.1.25, 4.1.1.28
   H(+) + L-dopa zwitterion <=> CO(2) + dopamine  (intracellular)
   Genes: MetaCyc_GJFD_830_MONOMER or MetaCyc_GJFD_2189_MONOMER

Subsystem: Tyrosine metabolism